One subsystem of AGORA2 Bacillus cereus BDRD Cer4, a genome-scale metabolic model of Bacillus cereus BDRD Cer4, version 2.01: 3 reactions and 1 gene.

1. 3-fluorocyclohexadiene-cis,cis-1,2-diol-1-carboxylate:NAD+oxidoreductase (decarboxylating)
   3-Fluorocyclohexadiene-cis,cis-1,2-diol-1-carboxylate + NAD+ -> 3-Fluorocatechol + CO2 + NADH  (cytosol)
   Genes: WP_001048437.1

2. 4-fluorocyclohexadiene-cis,cis-1,2-diol-1-carboxylate:NAD+oxidoreductase (decarboxylating)
   4-Fluorocyclohexadiene-cis,cis-1,2-diol-1-carboxylate + NAD+ <-> 4-Fluorocatechol + CO2 + NADH  (cytosol)
   Genes: WP_001048437.1

3. 5-Fluorocyclohexadiene-cis,cis-1,2-diol-1-carboxylate:NAD+oxidoreductase (decarboxylating)
   5-Fluorocyclohexadiene-cis,cis-1,2-diol-1-carboxylate + NAD+ <-> 4-Fluorocatechol + CO2 + NADH  (cytosol)
   Genes: WP_001048437.1

Subsystem: Fluorobenzoate degradation